AGORA2 Escherichia coli KTE154: O-glycan degradation
Organism: Escherichia coli KTE154
5 reactions and 2 genes.

- CMP-N-acetyl-beta-neuraminate(2-) + ganglioside GM1 <=> CMP + GD1b + proton in the cytosol. GD1b synthase, encoded by A317_RS15595.
- N-Acetyl-D-galactosaminyl-1,4-beta-N-acetylneuraminyl-2,3-alpha-D- galactosyl-1,4-beta-D-glucosylceramide + CMP-N-acetyl-beta-neuraminate(2-) <=> CMP + GD2 + proton in the cytosol. GD2 synthase, encoded by A317_RS15595.
- CMP-N-acetyl-beta-neuraminate(2-) + GT1a <=> CMP + GQ1 + proton in the cytosol. GQ1 synthase, encoded by A317_RS15595.
- CMP-N-acetyl-beta-neuraminate(2-) + N-acetylneuraminosyl-D-galactosyl-N-acetyl-D-galactosaminyl-(N-acetylneuraminosyl)-D-galactosyl-D-glucosylceramide dianion <=> CMP + GT1b + proton in the cytosol. GT1b synthase, encoded by A317_RS15595.
- GT1b + Water => N-acetylneuraminate + GD1b in the cytosol. Sialidase, Cytosol (Neu2), encoded by WP_000871504.1.

Genes: A317_RS15595, WP_000871504.1